One subsystem of BV (cumbof/muODE), a genome-scale metabolic model of an organism or community that the file does not name: 4 reactions and 4 genes.

1. (S)-malate:NAD+ oxidoreductase (decarboxylating), EC 1.1.1.38
   NAD + L-Malate -> CO2 + Pyruvate + NADH  (cytosol)
   Genes: CP000139_1_249
   KEGG R00214; MetaNetX MNXR101446

2. oxaloacetate carboxy-lyase (pyruvate-forming), EC 1.1.1.40
   H+ + Oxaloacetate -> CO2 + Pyruvate  (cytosol)
   Genes: CP000139_1_2002 or CP000139_1_249 or CP000139_1_2514
   KEGG R00217; MetaNetX MNXR102097

3. Acetaldehyde:NADP+ oxidoreductase, EC 1.2.1.5
   H2O + NADP + Acetaldehyde -> 2 H+ + NADPH + Acetate  (cytosol)
   Genes: CP000139_1_1821
   KEGG R00711; MetaNetX MNXR95750

4. 6-Oxohexanoate:NADP oxidoreductase, EC 1.2.1.63
   H2O + NADP + 6-Oxohexanoate <-> 2 H+ + NADPH + Adipate  (cytosol)
   Genes: CP000139_1_1821
   KEGG R05099; MetaNetX MNXR109317

Genes: CP000139_1_249, CP000139_1_2002, CP000139_1_2514, CP000139_1_1821

Subsystem: L-carnitine degradation III